A KEGG organism pathway
Organism: Synechocystis sp. PCC 6803 PCC-P (Prokaryotes > Bacteria > Cyanobacteriota > Synechocystis)
Derived from the reference map by orthology, which does not show that the pathway is active here.

Reactions
* (5S,6S)-6-Amino-5-hydroxycyclohexa-1,3-diene-1-carboxylate <=> (1R,6S)-6-Amino-5-oxocyclohex-2-ene-1-carboxylate (R09707, EC 5.3.3.17). Catalysed by trans-2,3-dihydro-3-hydroxyanthranilate isomerase: slr1019 (SYNPCCP_0576).
* Chorismate => Anthranilate. Chorismate + L-Glutamine <=> Anthranilate + Pyruvate + L-Glutamate (R00986, EC 4.1.3.27). Catalysed by anthranilate synthase component I: trpE (SYNPCCP_0112); anthranilate synthase component II: trpG (SYNPCCP_2314).

This pathway is Phenazine biosynthesis - Synechocystis sp. PCC 6803 PCC-P.
KEGG pathway syq00405
Class: Metabolism > Biosynthesis of other secondary metabolites
